Cardiolipin Biosynthesis CL(i-14:0/a-13:0/i-22:0/i-20:0)[rac] (SMP0359103)

Organism: Homo sapiens
Category: Metabolite Pathway / Metabolic

Description
Cardiolipin (CL) is an important component of the inner mitochondrial membrane where it constitutes about 20% of the total lipid composition. It is essential for the optimal function of numerous enzymes that are involved in mitochondrial energy metabolism (Wikipedia). Cardiolipin biosynthesis occurs mainly in the mitochondria, but there also exists an alternative synthesis route for CDP-diacylglycerol that takes place in the endoplasmic reticulum. This second route may supplement this pathway. All membrane-localized enzymes are coloured dark green in the image. First, dihydroxyacetone phosphate (or glycerone phosphate) from glycolysis is used by the cytosolic enzyme glycerol-3-phosphate dehydrogenase [NAD(+)] to synthesize sn-glycerol 3-phosphate. Second, the mitochondrial outer membrane enzyme glycerol-3-phosphate acyltransferase esterifies an acyl-group to the sn-1 position of sn-glycerol 3-phosphate to form 1-acyl-sn-glycerol 3-phosphate (lysophosphatidic acid or LPA). Third, the enzyme 1-acyl-sn-glycerol-3-phosphate acyltransferase converts LPA into phosphatidic acid (PA or 1,2-diacyl-sn-glycerol 3-phosphate) by esterifying an acyl-group to the sn-2 position of the glycerol backbone. PA is then transferred to the inner mitochondrial membrane to continue cardiolipin synthesis. Fourth, magnesium-dependent phosphatidate cytidylyltransferase catalyzes the conversion of PA into CDP-diacylglycerol. Fifth, CDP-diacylglycerol--glycerol-3-phosphate 3-phosphatidyltransferase synthesizes phosphatidylglycerophosphate (PGP). Sixth, phosphatidylglycerophosphatase and protein-tyrosine phosphatase dephosphorylates PGP to form phosphatidylglycerol (PG). Last, cardiolipin synthase catalyzes the synthesis of cardiolipin by transferring a phosphatidyl group from a second CDP-diacylglycerol to PG. It requires a divalent metal cation cofactor.

Proteins
Glycerol-3-phosphate dehydrogenase [NAD(+)], cytoplasmic (GPD1, P21695); 1-Acyl-sn-glycerol-3-phosphate acyltransferase epsilon (AGPAT5, Q9NUQ2); Phosphatidate cytidylyltransferase 2 (CDS2, O95674); CDP-diacylglycerol--glycerol-3-phosphate 3-phosphatidyltransferase, mitochondrial (PGS1, Q32NB8); Phosphatidylglycerophosphatase and protein-tyrosine phosphatase 1 (PTPMT1, Q8WUK0); Cardiolipin synthase (CRLS1, Q9UJA2); Glycerol-3-phosphate acyltransferase

Genes in the diagram
GPAM

Metabolites
Anteisotridecanoyl-CoA; CDP-DG(i-14:0/a-13:0); CDP-DG(i-22:0/i-20:0); Coenzyme A; Cytidine monophosphate; Cytidine triphosphate; Dihydroxyacetone phosphate; Glycerol 3-phosphate; Hydrogen Ion; Isotetradecanoyl-CoA; LysoPA(i-14:0/0:0); NAD; NADH; PA(i-14:0/a-13:0); PG(16:0/16:0); PGP(i-14:0/a-13:0); Phosphate; Pyrophosphate; Water

Reactions among these elements
1. Dihydroxyacetone phosphate + NADH => Glycerol 3-phosphate + NAD; catalysed by Glycerol-3-phosphate dehydrogenase [NAD(+)], cytoplasmic (GPD1)
2. Isotetradecanoyl-CoA + Glycerol 3-phosphate => Coenzyme A + LysoPA(i-14:0/0:0); catalysed by Glycerol-3-phosphate acyltransferase (GPAM)
3. LysoPA(i-14:0/0:0) + Anteisotridecanoyl-CoA => PA(i-14:0/a-13:0) + Coenzyme A; catalysed by 1-Acyl-sn-glycerol-3-phosphate acyltransferase epsilon (AGPAT5)
4. Cytidine triphosphate + PA(i-14:0/a-13:0) => Pyrophosphate + CDP-DG(i-14:0/a-13:0); catalysed by Phosphatidate cytidylyltransferase 2 (CDS2)
5. CDP-DG(i-14:0/a-13:0) + Glycerol 3-phosphate => PGP(i-14:0/a-13:0) + Cytidine monophosphate; catalysed by CDP-diacylglycerol--glycerol-3-phosphate 3-phosphatidyltransferase, mitochondrial (PGS1)

References
PMID 16678169, PMID 21173190, PMID 22409430, PMID 18238778, PMID 16460752, PMID 24549054, PMID 7772607, PMID 14702039, PMID 17974005